One subsystem of Model Exported from COBRA Toolbox (arendma/COMMIT), a genome-scale metabolic model of Chlamydomonas reinhardtii: 24 reactions and 5 genes.

1. acetyl-CoA C-acyltransferase (C6:0), EC 2.3.1.16, 2.3.1.9
   Acetyl-CoA + Butanoyl-CoA -> 3-Oxohexanoyl-CoA + CoA  (mitochondria)
   Genes: Cre17.g723650.t1.2

2. 3-hydroxyacyl-CoA dehydrogenase (C6:0), EC 1.1.1.211, 1.1.1.35
   3-Oxohexanoyl-CoA + H+ + NADH <-> (S)-3-Hydroxyhexanoyl-CoA + NAD+  (mitochondria)
   Genes: Cre16.g695050.t1.2 or Cre06.g308100.t1.2

3. enoyl-CoA hydratase (C6:0), EC 4.2.1.17, 4.2.1.74
   (S)-3-Hydroxyhexanoyl-CoA <-> H2O + trans-Hex-2-enoyl-CoA  (mitochondria)
   Genes: Cre10.g463150.t1.1

4. trans-2-enoyl-CoA reductase (NADPH) (C6:0), EC 1.3.1.8
   H+ + trans-Hex-2-enoyl-CoA + NADPH -> Hexanoyl-CoA (n-C6:0CoA) + NADP+  (mitochondria)
   Genes: Cre14.g615050.t1.2

5. acetyl-CoA C-acyltransferase (C8:0), EC 2.3.1.9
   Acetyl-CoA + Hexanoyl-CoA (n-C6:0CoA) -> 3-Oxooctanoyl-CoA + CoA  (mitochondria)
   Genes: Cre17.g723650.t1.2

6. 3-hydroxyacyl-CoA dehydrogenase (C8:0), EC 1.1.1.211, 1.1.1.35
   3-Oxooctanoyl-CoA + H+ + NADH <-> (S)-3-Hydroxyoctanoyl-CoA + NAD+  (mitochondria)
   Genes: Cre16.g695050.t1.2 or Cre06.g308100.t1.2

7. enoyl-CoA hydratase (C8:0), EC 4.2.1.17, 4.2.1.74
   (S)-3-Hydroxyoctanoyl-CoA <-> H2O + trans-Oct-2-enoyl-CoA  (mitochondria)
   Genes: Cre10.g463150.t1.1

8. trans-2-enoyl-CoA reductase (NADPH) (C8:0), EC 1.3.1.38, 1.3.1.8
   H+ + NADPH + trans-Oct-2-enoyl-CoA -> NADP+ + Octanoyl-CoA (n-C8:0CoA)  (mitochondria)
   Genes: Cre14.g615050.t1.2

9. acetyl-CoA C-acyltransferase (C10:0), EC 2.3.1.16, 2.3.1.9
   Acetyl-CoA + Octanoyl-CoA (n-C8:0CoA) -> 3-Oxodecanoyl-CoA + CoA  (mitochondria)
   Genes: Cre17.g723650.t1.2

10. 3-hydroxyacyl-CoA dehydrogenase (C10:0), EC 1.1.1.211, 1.1.1.35
   3-Oxodecanoyl-CoA + H+ + NADH <-> (S)-3-Hydroxydecanoyl-CoA + NAD+  (mitochondria)
   Genes: Cre16.g695050.t1.2 or Cre06.g308100.t1.2

11. enoyl-CoA hydratase (C10:0), EC 4.2.1.17, 4.2.1.74
   (S)-3-Hydroxydecanoyl-CoA <-> trans-Dec-2-enoyl-CoA + H2O  (mitochondria)
   Genes: Cre10.g463150.t1.1

12. trans-2-enoyl-CoA reductase (NADPH) (C10:0), EC 1.3.1.8
   trans-Dec-2-enoyl-CoA + H+ + NADPH -> Decanoyl-CoA (n-C10:0CoA) + NADP+  (mitochondria)
   Genes: Cre14.g615050.t1.2

13. acetyl-CoA C-acyltransferase (C12:0), EC 2.3.1.9
   Acetyl-CoA + Decanoyl-CoA (n-C10:0CoA) -> 3-Oxododecanoyl-CoA + CoA  (mitochondria)
   Genes: Cre17.g723650.t1.2

14. 3-hydroxyacyl-CoA dehydrogenase (C12:0), EC 1.1.1.211, 1.1.1.35
   3-Oxododecanoyl-CoA + H+ + NADH <-> (S)-3-Hydroxydodecanoyl-CoA + NAD+  (mitochondria)
   Genes: Cre16.g695050.t1.2 or Cre06.g308100.t1.2

15. enoyl-CoA hydratase (C12:0), EC 4.2.1.17, 4.2.1.74
   (S)-3-Hydroxydodecanoyl-CoA <-> trans-Dodec-2-enoyl-CoA + H2O  (mitochondria)
   Genes: Cre10.g463150.t1.1

16. trans-2-enoyl-CoA reductase (NADPH) (C12:0), EC 1.3.1.38, 1.3.1.8
   trans-Dodec-2-enoyl-CoA + H+ + NADPH -> Dodecanoyl-CoA (n-C12:0CoA) + NADP+  (mitochondria)
   Genes: Cre14.g615050.t1.2

17. acetyl-CoA C-acyltransferase (C14:0), EC 2.3.1.16, 2.3.1.9
   Acetyl-CoA + Dodecanoyl-CoA (n-C12:0CoA) -> 3-Oxotetradecanoyl-CoA + CoA  (mitochondria)
   Genes: Cre17.g723650.t1.2

18. 3-hydroxyacyl-CoA dehydrogenase (C14:0), EC 1.1.1.211, 1.1.1.35
   3-Oxotetradecanoyl-CoA + H+ + NADH <-> (S)-3-Hydroxytetradecanoyl-CoA + NAD+  (mitochondria)
   Genes: Cre16.g695050.t1.2 or Cre06.g308100.t1.2

19. enoyl-CoA hydratase (C14:0), EC 4.2.1.17, 4.2.1.74
   (S)-3-Hydroxytetradecanoyl-CoA <-> H2O + trans-Tetradec-2-enoyl-CoA  (mitochondria)
   Genes: Cre10.g463150.t1.1

20. trans-2-enoyl-CoA reductase (NADPH) (C14:0), EC 1.3.1.38, 1.3.1.8
   H+ + NADPH + trans-Tetradec-2-enoyl-CoA -> NADP+ + Tetradecanoyl-CoA (n-C14:0CoA)  (mitochondria)
   Genes: Cre14.g615050.t1.2

21. acetyl-CoA C-acyltransferase (C16:0), EC 2.3.1.155, 2.3.1.16, 2.3.1.9
   Acetyl-CoA + Tetradecanoyl-CoA (n-C14:0CoA) -> 3-Oxohexadecanoyl-CoA + CoA  (mitochondria)
   Genes: Cre17.g723650.t1.2

22. 3-hydroxyacyl-CoA dehydrogenase (C16:0), EC 1.1.1.211, 1.1.1.35
   3-Oxohexadecanoyl-CoA + H+ + NADH <-> (S)-3-Hydroxyhexadecanoyl-CoA + NAD+  (mitochondria)
   Genes: Cre16.g695050.t1.2 or Cre06.g308100.t1.2

23. enoyl-CoA hydratase (C16:0), EC 4.2.1.17, 4.2.1.74
   (S)-3-Hydroxyhexadecanoyl-CoA <-> H2O + trans-Hexadec-2-enoyl-CoA  (mitochondria)
   Genes: Cre10.g463150.t1.1

24. trans-2-enoyl-CoA reductase (NADPH) (C16:0), EC 1.3.1.38, 1.3.1.8
   H+ + trans-Hexadec-2-enoyl-CoA + NADPH -> NADP+ + Palmitoyl-CoA (n-C16:0CoA)  (mitochondria)
   Genes: Cre14.g615050.t1.2

Subsystem: Fatty acid elongation in mitochondria